Purine and Pyrimidine Biosynthesis in an organism or community that the file does not name
Subsystem of SRR9275519.asm1 (Gibbons-Lab/2021_microbiome_course_data), a genome-scale metabolic model of an organism or community that the file does not name. It holds 28 reactions and 31 genes.
The model file names no subsystems; reactions are grouped by the subsystem or pathway that their identifiers have in BiGG, VMH, KEGG or MetaCyc, so a group may be only a fragment of its pathway.

reaction | equation | compartment | EC | gene rule | PMID
Adenylosuccinate synthase | L-Aspartate + GTP + IMP -> N6-(1,2-Dicarboxyethyl)-AMP + GDP + 2 H+ + Phosphate | cytosol | 6.3.4.4 | k141_25_111 | -
Adenylsuccinate lyase | N6-(1,2-Dicarboxyethyl)-AMP <-> AMP + Fumarate | cytosol | 4.3.2.2 | k141_20_27 or k141_31_196 | -
Adenylosuccinate lyase | (S)-2-[5-Amino-1-(5-phospho-D-ribosyl)imidazole-4-carboxamido]succinate <-> 5-Amino-1-(5-Phospho-D-ribosyl)imidazole-4-carboxamide + Fumarate | cytosol | 4.3.2.2 | k141_20_27 or k141_31_196 | -
Phosphoribosylaminoimidazolecarboxamide formyltransferase | 10-Formyltetrahydrofolate + 5-Amino-1-(5-Phospho-D-ribosyl)imidazole-4-carboxamide <-> 5-Formamido-1-(5-phospho-D-ribosyl)imidazole-4-carboxamide + 5,6,7,8-Tetrahydrofolate | cytosol | 2.1.2.3 | k141_46_1 | -
IMP cyclohydrolase | H2O + IMP <-> 5-Formamido-1-(5-phospho-D-ribosyl)imidazole-4-carboxamide | cytosol | 2.1.2.3, 3.5.4.10 | k141_46_1 | -
Phosphoribosylglycinamide formyltransferase | 10-Formyltetrahydrofolate + N1-(5-Phospho-D-ribosyl)glycinamide <-> N2-Formyl-N1-(5-phospho-D-ribosyl)glycinamide + H+ + 5,6,7,8-Tetrahydrofolate | cytosol | 2.1.2.2 | k141_45_10 or k141_45_11 or k141_45_4 | -
Phosphoribosylformylglycinamidine synthase | ATP + N2-Formyl-N1-(5-phospho-D-ribosyl)glycinamide + L-Glutamine + H2O -> ADP + 2-(Formamido)-N1-(5-phospho-D-ribosyl)acetamidine + L-Glutamate + 2 H+ + Phosphate | cytosol | 6.3.5.3 | k141_45_6 | -
Phosphoribosylaminoimidazole synthase | ATP + 2-(Formamido)-N1-(5-phospho-D-ribosyl)acetamidine -> ADP + 5-amino-1-(5-phospho-D-ribosyl)imidazole + H+ + Phosphate | cytosol | 6.3.3.1 | k141_45_10 or k141_45_11 | -
Phosphoribosylaminoimidazole carboxylase | 5-amino-1-(5-phospho-D-ribosyl)imidazole + ATP + Bicarbonate -> 5-phosphoribosyl-5-carboxyaminoimidazole + ADP + H+ + Phosphate | cytosol | 6.3.4.18 | k141_45_14 or k141_45_15 | -
Phosphoribosylaminoimidazole carboxylase (mutase rxn) | 5-amino-1-(5-phospho-D-ribosyl)imidazole-4-carboxylate <-> 5-phosphoribosyl-5-carboxyaminoimidazole | cytosol | 5.4.99.18 | k141_45_15 | -
Fumarate dependent DHORD | (S)-Dihydroorotate + Fumarate -> Orotate + Succinate | cytosol | 1.3.98.1 | k141_3_1 | -
Orotate phosphoribosyltransferase | Orotidine 5'-phosphate + Diphosphate <-> Orotate + 5-Phospho-alpha-D-ribose 1-diphosphate | cytosol | 2.4.2.10 | k141_46_46 | -
Glutamine phosphoribosyldiphosphate amidotransferase | L-Glutamine + H2O + 5-Phospho-alpha-D-ribose 1-diphosphate -> L-Glutamate + Diphosphate + 5-Phospho-beta-D-ribosylamine | cytosol | 2.4.2.14 | k141_45_9 | -
Phosphoribosylglycinamide synthase | ATP + Glycine + 5-Phospho-beta-D-ribosylamine <-> ADP + N1-(5-Phospho-D-ribosyl)glycinamide + H+ + Phosphate | cytosol | 6.3.4.13 | k141_45_10 or k141_45_11 | -
GAR transformylase-T | ATP + Formate + N1-(5-Phospho-D-ribosyl)glycinamide -> ADP + N2-Formyl-N1-(5-phospho-D-ribosyl)glycinamide + H+ + Phosphate | cytosol | 2.1.2.- | k141_45_4 | -
Aspartate carbamoyltransferase | L-Aspartate + Carbamoyl phosphate -> N-Carbamoyl-L-aspartate + H+ + Phosphate | cytosol | 2.1.3.2 | k141_20_8 or k141_46_52 | -
Dihydroorotase | (S)-Dihydroorotate + H2O <-> N-Carbamoyl-L-aspartate + H+ | cytosol | 3.5.2.3 | k141_46_50 or k141_46_52 | -
CTP synthase (glutamine) | ATP + L-Glutamine + H2O + UTP -> ADP + CTP + L-Glutamate + 2 H+ + Phosphate | cytosol | 6.3.4.2 | k141_46_105 | -
Dihydoorotic acid dehydrogenase (quinone8) | (S)-Dihydroorotate + Ubiquinone-8 -> Orotate + Ubiquinol-8 | cytosol | - | k141_3_1 or k141_46_47 | -
Dihydroorotic acid (menaquinone-8) | (S)-Dihydroorotate + Menaquinone 8 -> Menaquinol 8 + Orotate | cytosol | - | k141_3_1 or k141_46_47 or (k141_46_47 and k141_46_48) | -
Dihydoorotic acid dehydrogenase  irreversible | (S)-Dihydroorotate + O2 -> Hydrogen peroxide + Orotate | cytosol | 1.3.99.11 | k141_46_47 | -
IMP dehydrogenase | H2O + IMP + NAD+ -> H+ + NADH + Xanthosine 5'-phosphate | cytosol | 1.1.1.205 | k141_45_78 or k141_46_35 or (k141_45_78 and k141_46_35) | -
GMP synthase | ATP + Ammonium + Xanthosine 5'-phosphate -> AMP + GMP + 2 H+ + Diphosphate | cytosol | 6.3.5.2 | k141_45_316 or k141_46_129 | -
Guanylate kinase  GMPdATP | DATP + GMP <-> DADP + GDP | cytosol | 2.7.4.8 | k141_20_10 | -
GMP synthase | ATP + L-Glutamine + H2O + Xanthosine 5'-phosphate -> AMP + L-Glutamate + GMP + 2 H+ + Diphosphate | cytosol | 6.3.5.2 | k141_45_316 or k141_46_129 | -
Orotidine-5'-phosphate decarboxylase | H+ + Orotidine 5'-phosphate -> CO2 + UMP | cytosol | 4.1.1.23 | k141_20_9 or k141_46_46 or k141_46_49 | -
Phosphoribosylaminoimidazolesuccinocarboxamide synthase | 5-amino-1-(5-phospho-D-ribosyl)imidazole-4-carboxylate + L-Aspartate + ATP -> (S)-2-[5-Amino-1-(5-phospho-D-ribosyl)imidazole-4-carboxamido]succinate + ADP + H+ + Phosphate | cytosol | 6.3.2.6 | k141_45_5 | -
YUMP synthetase | Alpha-D-Ribose 5-phosphate + Uracil <-> H2O + Pseudouridine 5 phosphate | cytosol | - | k141_24_19 or k141_45_174 or k141_45_52 or (k141_24_19 and k141_26_69) | -